KBase model GCF_001431725.1: Valine, leucine and isoleucine biosynthesis
Organism: Halomonas huangheensis
8 reactions and 9 genes.
The model file names no subsystems; reactions are grouped by the subsystem or pathway that their identifiers have in BiGG, VMH, KEGG or MetaCyc, so a group may be only a fragment of its pathway.

1. acetyl-CoA:3-methyl-2-oxobutanoate C-acetyltransferase (thioester-hydrolysing, carboxymethyl-forming) (rxn00902_c0), EC 2.3.3.13, 4.1.3.12
   H2O + Acetyl-CoA + 3-Methyl-2-oxobutanoate => CoA + H+ + 2-Isopropylmalate  (cytosol)
   Genes: AR456_RS05130 and AR456_RS16385

2. 2-Isopropylmalate hydro-lyase (rxn02789_c0), EC 4.2.1.33
   2-Isopropylmalate <=> H2O + 2-Isopropylmaleate  (cytosol)
   Genes: AR456_RS08225 or AR456_RS08220 or (AR456_RS08225 and AR456_RS08220)

3. 3-Isopropylmalate hydro-lyase (rxn02811_c0), EC 4.2.1.33
   3-Isopropylmalate <=> H2O + 2-Isopropylmaleate  (cytosol)
   Genes: AR456_RS08225 or AR456_RS08220 or (AR456_RS08225 and AR456_RS08220)

4. (S)-2-Aceto-2-hydroxybutanoate:NADP+ oxidoreductase (isomerizing) (rxn03436_c0), EC 1.1.1.86, 5.4.99.3
   2-Aceto-2-hydroxybutanoate <=> (R)-3-Hydroxy-3-methyl-2-oxopentanoate  (cytosol)
   Genes: AR456_RS02475

5. (R)-2,3-Dihydroxy-3-methylpentanoate:NADP+ oxidoreductase (isomerizing) (rxn03435_c0), EC 1.1.1.86
   NADP + 2,3-Dihydroxy-3-methylvalerate <=> NADPH + H+ + (R)-3-Hydroxy-3-methyl-2-oxopentanoate  (cytosol)
   Genes: AR456_RS02475

6. 3-Isopropylmalate:NAD+ oxidoreductase (rxn03062_c0), EC 1.1.1.85
   NAD + 3-Isopropylmalate <=> NADH + H+ + 2-isopropyl-3-oxosuccinate  (cytosol)
   Genes: AR456_RS08230 and AR456_RS06575

7. (R)-2,3-Dihydroxy-3-methylpentanoate hydro-lyase (rxn03437_c0), EC 4.2.1.9
   2,3-Dihydroxy-3-methylvalerate => H2O + 3MOP  (cytosol)
   Genes: AR456_RS06660 and AR456_RS04790

8. (R)-2,3-Dihydroxy-3-methylbutanoate:NADP+ oxidoreductase (isomerizing) (rxn03068_c0), EC 1.1.1.86
   NADP + 2,3-Dihydroxy-isovalerate <=> NADPH + H+ + 2-Oxo-3-hydroxyisovalerate  (cytosol)
   Genes: AR456_RS02475